EMBL GEMs Acidipropionibacterium acidipropionici CGMCC 1 2230: Glycine, serine, alanine, and threonine metabolism
Organism: Acidipropionibacterium acidipropionici CGMCC 1 2230
4 reactions and 4 genes.
The model file names no subsystems; reactions are grouped by the subsystem or pathway that their identifiers have in BiGG, VMH, KEGG or MetaCyc, so a group may be only a fragment of its pathway.

1. Glycine C acetyltransferase  irreversible (GLYATi), EC 2.3.1.37
   L-2-Amino-3-oxobutanoate + Coenzyme A -> Acetyl-CoA + Glycine  (cytosol)
   Genes: WP_027588422.1

2. HSDx, EC 1.1.1.3
   L-Homoserine + Nicotinamide adenine dinucleotide <-> L-Aspartate 4-semialdehyde + H+ + Nicotinamide adenine dinucleotide - reduced  (cytosol)
   Genes: ASQ49_RS12050 [WP_015070670_1]

3. L-allo-Threonine Aldolase (THRA2i), EC 4.1.2.5
   L-Allo-threonine -> Acetaldehyde + Glycine  (cytosol)
   Genes: ASQ49_RS12965 [WP_036938358_1] or ASQ49_RS00700 [WP_051281530_1]

4. Threonine aldolase (THRAi), EC 4.1.2.5
   L-Threonine -> Acetaldehyde + Glycine  (cytosol)
   Genes: ASQ49_RS12965 [WP_036938358_1] or ASQ49_RS00700 [WP_051281530_1]